# Fatty acid metabolism - Amycolatopsis carbonis
KEGG pathway acab01212
Organism: Amycolatopsis carbonis (Prokaryotes > Bacteria > Actinomycetota > Amycolatopsis)
The steps and any description are KEGG's general ones. This genome's genes are matched to them by orthology.
Class: Pathway map

## Fatty acid biosynthesis, elongation (module M00083, complete in this genome)
1. Acetyl-[acyl-carrier protein] + Malonyl-[acyl-carrier protein] => Acetoacetyl-[acp]. Acetyl-[acyl-carrier protein] + Malonyl-[acyl-carrier protein] <=> Acetoacetyl-[acp] + CO2 + Acyl-carrier protein (R04355, EC 2.3.1.179). Catalysed by 3-oxoacyl-[acyl-carrier-protein] synthase II: QRX50_19340, QRX50_26500, QRX50_46405.
2. Acetoacetyl-[acp] => (3R)-3-Hydroxybutanoyl-[acyl-carrier protein]. (3R)-3-Hydroxybutanoyl-[acyl-carrier protein] + NADP+ <=> Acetoacetyl-[acp] + NADPH + H+ (R04533, EC 1.1.1.100). Catalysed by 3-oxoacyl-[acyl-carrier protein] reductase: QRX50_00495, QRX50_03770, QRX50_05885, QRX50_06985, QRX50_08730, QRX50_09500, QRX50_09810, QRX50_16330, QRX50_17065, QRX50_17355, QRX50_17545, QRX50_21700, QRX50_22230, QRX50_24390, QRX50_25020, QRX50_30390, QRX50_32245, QRX50_37025, QRX50_39055, QRX50_39125, QRX50_39225, QRX50_39685, QRX50_40115, fabG (QRX50_42310), QRX50_42415.
3. (3R)-3-Hydroxybutanoyl-[acyl-carrier protein] => But-2-enoyl-[acyl-carrier protein]. (3R)-3-Hydroxybutanoyl-[acyl-carrier protein] <=> But-2-enoyl-[acyl-carrier protein] + H2O (R04428, EC 4.2.1.59). Catalysed by 3-hydroxyacyl-[acyl-carrier-protein] dehydratase: QRX50_31605.
4. But-2-enoyl-[acyl-carrier protein] => Butyryl-[acp]. Butyryl-[acp] + NAD+ <=> But-2-enoyl-[acyl-carrier protein] + NADH + H+ (R04429, EC 1.3.1.9). Catalysed by enoyl-[acyl-carrier protein] reductase II: QRX50_24615.
5. Butyryl-[acp] + Malonyl-[acyl-carrier protein] => 3-Oxohexanoyl-[acp]. Butyryl-[acp] + Malonyl-[acyl-carrier protein] <=> 3-Oxohexanoyl-[acp] + CO2 + Acyl-carrier protein (R04952, EC 2.3.1.179). Catalysed by 3-oxoacyl-[acyl-carrier-protein] synthase II: QRX50_19340, QRX50_26500, QRX50_46405.
6. 3-Oxohexanoyl-[acp] => (3R)-3-Hydroxyhexanoyl-[acyl-carrier protein]. (3R)-3-Hydroxyhexanoyl-[acyl-carrier protein] + NADP+ <=> 3-Oxohexanoyl-[acp] + NADPH + H+ (R04953, EC 1.1.1.100). Catalysed by 3-oxoacyl-[acyl-carrier protein] reductase: QRX50_00495, QRX50_03770, QRX50_05885, QRX50_06985, QRX50_08730, QRX50_09500, QRX50_09810, QRX50_16330, QRX50_17065, QRX50_17355, QRX50_17545, QRX50_21700, QRX50_22230, QRX50_24390, QRX50_25020, QRX50_30390, QRX50_32245, QRX50_37025, QRX50_39055, QRX50_39125, QRX50_39225, QRX50_39685, QRX50_40115, fabG, QRX50_42415.
7. (3R)-3-Hydroxyhexanoyl-[acyl-carrier protein] => trans-Hex-2-enoyl-[acp]. (3R)-3-Hydroxyhexanoyl-[acyl-carrier protein] <=> trans-Hex-2-enoyl-[acp] + H2O (R04954, EC 4.2.1.59). Catalysed by 3-hydroxyacyl-[acyl-carrier-protein] dehydratase: QRX50_31605.
8. trans-Hex-2-enoyl-[acp] => Hexanoyl-[acp]. Hexanoyl-[acp] + NAD+ <=> trans-Hex-2-enoyl-[acp] + NADH + H+ (R04955, EC 1.3.1.9). Catalysed by enoyl-[acyl-carrier protein] reductase II: QRX50_24615.
9. Hexanoyl-[acp] + Malonyl-[acyl-carrier protein] => 3-Oxooctanoyl-[acp]. Hexanoyl-[acp] + Malonyl-[acyl-carrier protein] <=> 3-Oxooctanoyl-[acp] + CO2 + Acyl-carrier protein (R04957, EC 2.3.1.179). Catalysed by 3-oxoacyl-[acyl-carrier-protein] synthase II: QRX50_19340, QRX50_26500, QRX50_46405.
10. 3-Oxooctanoyl-[acp] => (3R)-3-Hydroxyoctanoyl-[acyl-carrier protein]. (3R)-3-Hydroxyoctanoyl-[acyl-carrier protein] + NADP+ <=> 3-Oxooctanoyl-[acp] + NADPH + H+ (R04536, EC 1.1.1.100). Catalysed by 3-oxoacyl-[acyl-carrier protein] reductase: QRX50_00495, QRX50_03770, QRX50_05885, QRX50_06985, QRX50_08730, QRX50_09500, QRX50_09810, QRX50_16330, QRX50_17065, QRX50_17355, QRX50_17545, QRX50_21700, QRX50_22230, QRX50_24390, QRX50_25020, QRX50_30390, QRX50_32245, QRX50_37025, QRX50_39055, QRX50_39125, QRX50_39225, QRX50_39685, QRX50_40115, fabG, QRX50_42415.
11. (3R)-3-Hydroxyoctanoyl-[acyl-carrier protein] => trans-Oct-2-enoyl-[acp]. (3R)-3-Hydroxyoctanoyl-[acyl-carrier protein] <=> trans-Oct-2-enoyl-[acp] + H2O (R04537, EC 4.2.1.59). Catalysed by 3-hydroxyacyl-[acyl-carrier-protein] dehydratase: QRX50_31605.
12. trans-Oct-2-enoyl-[acp] => Octanoyl-[acp]. Octanoyl-[acp] + NAD+ <=> trans-Oct-2-enoyl-[acp] + NADH + H+ (R04958, EC 1.3.1.9). Catalysed by enoyl-[acyl-carrier protein] reductase II: QRX50_24615.
13. Octanoyl-[acp] + Malonyl-[acyl-carrier protein] => 3-Oxodecanoyl-[acp]. Octanoyl-[acp] + Malonyl-[acyl-carrier protein] <=> 3-Oxodecanoyl-[acp] + CO2 + Acyl-carrier protein (R04960, EC 2.3.1.179). Catalysed by 3-oxoacyl-[acyl-carrier-protein] synthase II: QRX50_19340, QRX50_26500, QRX50_46405.
14. 3-Oxodecanoyl-[acp] => (3R)-3-Hydroxydecanoyl-[acyl-carrier protein]. (3R)-3-Hydroxydecanoyl-[acyl-carrier protein] + NADP+ <=> 3-Oxodecanoyl-[acp] + NADPH (R04534, EC 1.1.1.100). Catalysed by 3-oxoacyl-[acyl-carrier protein] reductase: QRX50_00495, QRX50_03770, QRX50_05885, QRX50_06985, QRX50_08730, QRX50_09500, QRX50_09810, QRX50_16330, QRX50_17065, QRX50_17355, QRX50_17545, QRX50_21700, QRX50_22230, QRX50_24390, QRX50_25020, QRX50_30390, QRX50_32245, QRX50_37025, QRX50_39055, QRX50_39125, QRX50_39225, QRX50_39685, QRX50_40115, fabG, QRX50_42415.
15. (3R)-3-Hydroxydecanoyl-[acyl-carrier protein] => trans-Dec-2-enoyl-[acp]. (3R)-3-Hydroxydecanoyl-[acyl-carrier protein] <=> trans-Dec-2-enoyl-[acp] + H2O (R04535, EC 4.2.1.59). Catalysed by 3-hydroxyacyl-[acyl-carrier-protein] dehydratase: QRX50_31605.
16. trans-Dec-2-enoyl-[acp] => Decanoyl-[acp]. Decanoyl-[acp] + NAD+ <=> trans-Dec-2-enoyl-[acp] + NADH + H+ (R04961, EC 1.3.1.9). Catalysed by enoyl-[acyl-carrier protein] reductase II: QRX50_24615.
17. Decanoyl-[acp] + Malonyl-[acyl-carrier protein] => 3-Oxododecanoyl-[acp]. Decanoyl-[acp] + Malonyl-[acyl-carrier protein] <=> 3-Oxododecanoyl-[acp] + CO2 + Acyl-carrier protein (R04963, EC 2.3.1.179). Catalysed by 3-oxoacyl-[acyl-carrier-protein] synthase II: QRX50_19340, QRX50_26500, QRX50_46405.
18. 3-Oxododecanoyl-[acp] => (3R)-3-Hydroxydodecanoyl-[acyl-carrier protein]. (3R)-3-Hydroxydodecanoyl-[acyl-carrier protein] + NADP+ <=> 3-Oxododecanoyl-[acp] + NADPH + H+ (R04964, EC 1.1.1.100). Catalysed by 3-oxoacyl-[acyl-carrier protein] reductase: QRX50_00495, QRX50_03770, QRX50_05885, QRX50_06985, QRX50_08730, QRX50_09500, QRX50_09810, QRX50_16330, QRX50_17065, QRX50_17355, QRX50_17545, QRX50_21700, QRX50_22230, QRX50_24390, QRX50_25020, QRX50_30390, QRX50_32245, QRX50_37025, QRX50_39055, QRX50_39125, QRX50_39225, QRX50_39685, QRX50_40115, fabG, QRX50_42415.
19. (3R)-3-Hydroxydodecanoyl-[acyl-carrier protein] => trans-Dodec-2-enoyl-[acp]. (3R)-3-Hydroxydodecanoyl-[acyl-carrier protein] <=> trans-Dodec-2-enoyl-[acp] + H2O (R04965, EC 4.2.1.59). Catalysed by 3-hydroxyacyl-[acyl-carrier-protein] dehydratase: QRX50_31605.
20. trans-Dodec-2-enoyl-[acp] => Dodecanoyl-[acyl-carrier protein]. Dodecanoyl-[acyl-carrier protein] + NAD+ <=> trans-Dodec-2-enoyl-[acp] + NADH + H+ (R04724, EC 1.3.1.9). Catalysed by enoyl-[acyl-carrier protein] reductase II: QRX50_24615.
21. Dodecanoyl-[acyl-carrier protein] + Malonyl-[acyl-carrier protein] => 3-Oxotetradecanoyl-[acp]. Dodecanoyl-[acyl-carrier protein] + Malonyl-[acyl-carrier protein] <=> 3-Oxotetradecanoyl-[acp] + CO2 + Acyl-carrier protein (R04726, EC 2.3.1.179). Catalysed by 3-oxoacyl-[acyl-carrier-protein] synthase II: QRX50_19340, QRX50_26500, QRX50_46405.
22. 3-Oxotetradecanoyl-[acp] => (3R)-3-Hydroxytetradecanoyl-[acyl-carrier protein]. (3R)-3-Hydroxytetradecanoyl-[acyl-carrier protein] + NADP+ <=> 3-Oxotetradecanoyl-[acp] + NADPH + H+ (R04566, EC 1.1.1.100). Catalysed by 3-oxoacyl-[acyl-carrier protein] reductase: QRX50_00495, QRX50_03770, QRX50_05885, QRX50_06985, QRX50_08730, QRX50_09500, QRX50_09810, QRX50_16330, QRX50_17065, QRX50_17355, QRX50_17545, QRX50_21700, QRX50_22230, QRX50_24390, QRX50_25020, QRX50_30390, QRX50_32245, QRX50_37025, QRX50_39055, QRX50_39125, QRX50_39225, QRX50_39685, QRX50_40115, fabG, QRX50_42415.
23. (3R)-3-Hydroxytetradecanoyl-[acyl-carrier protein] => trans-Tetradec-2-enoyl-[acp]. (3R)-3-Hydroxytetradecanoyl-[acyl-carrier protein] <=> trans-Tetradec-2-enoyl-[acp] + H2O (R04568, EC 4.2.1.59). Catalysed by 3-hydroxyacyl-[acyl-carrier-protein] dehydratase: QRX50_31605.
24. trans-Tetradec-2-enoyl-[acp] => Tetradecanoyl-[acp]. Tetradecanoyl-[acp] + NAD+ <=> trans-Tetradec-2-enoyl-[acp] + NADH + H+ (R04966, EC 1.3.1.9). Catalysed by enoyl-[acyl-carrier protein] reductase II: QRX50_24615.
25. Tetradecanoyl-[acp] + Malonyl-[acyl-carrier protein] => 3-Oxohexadecanoyl-[acp]. Tetradecanoyl-[acp] + Malonyl-[acyl-carrier protein] <=> 3-Oxohexadecanoyl-[acp] + CO2 + Acyl-carrier protein (R04968, EC 2.3.1.179). Catalysed by 3-oxoacyl-[acyl-carrier-protein] synthase II: QRX50_19340, QRX50_26500, QRX50_46405.
26. 3-Oxohexadecanoyl-[acp] => (3R)-3-Hydroxypalmitoyl-[acyl-carrier protein]. (3R)-3-Hydroxypalmitoyl-[acyl-carrier protein] + NADP+ <=> 3-Oxohexadecanoyl-[acp] + NADPH + H+ (R04543, EC 1.1.1.100). Catalysed by 3-oxoacyl-[acyl-carrier protein] reductase: QRX50_00495, QRX50_03770, QRX50_05885, QRX50_06985, QRX50_08730, QRX50_09500, QRX50_09810, QRX50_16330, QRX50_17065, QRX50_17355, QRX50_17545, QRX50_21700, QRX50_22230, QRX50_24390, QRX50_25020, QRX50_30390, QRX50_32245, QRX50_37025, QRX50_39055, QRX50_39125, QRX50_39225, QRX50_39685, QRX50_40115, fabG, QRX50_42415.
27. (3R)-3-Hydroxypalmitoyl-[acyl-carrier protein] => trans-Hexadec-2-enoyl-[acp]. (3R)-3-Hydroxypalmitoyl-[acyl-carrier protein] <=> trans-Hexadec-2-enoyl-[acp] + H2O (R04544, EC 4.2.1.59). Catalysed by 3-hydroxyacyl-[acyl-carrier-protein] dehydratase: QRX50_31605.
28. trans-Hexadec-2-enoyl-[acp] => Hexadecanoyl-[acp]. Hexadecanoyl-[acp] + NAD+ <=> trans-Hexadec-2-enoyl-[acp] + NADH + H+ (R04969, EC 1.3.1.9). Catalysed by enoyl-[acyl-carrier protein] reductase II: QRX50_24615.

## beta-Oxidation (module M00087, complete in this genome)
1. Palmitoyl-CoA => trans-Hexadec-2-enoyl-CoA. Palmitoyl-CoA + FAD <=> trans-Hexadec-2-enoyl-CoA + FADH2 (R01279, EC 1.3.3.6, 1.3.8.7, 1.3.8.8). Catalysed by acyl-CoA oxidase: QRX50_15010; acyl-CoA dehydrogenase: QRX50_09470, QRX50_12930, QRX50_15880, QRX50_23855, QRX50_40145, QRX50_41725, QRX50_42325, QRX50_42610, QRX50_48670; long-chain-acyl-CoA dehydrogenase: QRX50_26420, QRX50_27215, QRX50_29605, QRX50_44700.
2. trans-Hexadec-2-enoyl-CoA <=> (S)-3-Hydroxyhexadecanoyl-CoA. (S)-3-Hydroxyhexadecanoyl-CoA <=> trans-Hexadec-2-enoyl-CoA + H2O (R04738, EC 4.2.1.17). Catalysed by enoyl-CoA hydratase: QRX50_17330, QRX50_38835, QRX50_38915, QRX50_39155, QRX50_39825, QRX50_48405; 3-hydroxyacyl-CoA dehydrogenase / enoyl-CoA hydratase / 3-hydroxybutyryl-CoA epimerase: QRX50_15905.
3. (S)-3-Hydroxyhexadecanoyl-CoA <=> 3-Oxopalmitoyl-CoA. (S)-3-Hydroxyhexadecanoyl-CoA + NAD+ <=> 3-Oxopalmitoyl-CoA + NADH + H+ (R04737, EC 1.1.1.35). Catalysed by 3-hydroxyacyl-CoA dehydrogenase / enoyl-CoA hydratase / 3-hydroxybutyryl-CoA epimerase: QRX50_15905.
4. 3-Oxopalmitoyl-CoA <=> Tetradecanoyl-CoA + Acetyl-CoA. Tetradecanoyl-CoA + Acetyl-CoA <=> CoA + 3-Oxopalmitoyl-CoA (R03991, EC 2.3.1.16). Catalysed by acetyl-CoA acyltransferase: QRX50_29610, QRX50_33330, QRX50_39230, QRX50_43805.
5. Tetradecanoyl-CoA => trans-Tetradec-2-enoyl-CoA. Tetradecanoyl-CoA + FAD <=> trans-Tetradec-2-enoyl-CoA + FADH2 (R03990, EC 1.3.3.6, 1.3.8.7, 1.3.8.8). Catalysed by acyl-CoA oxidase: QRX50_15010; acyl-CoA dehydrogenase: QRX50_09470, QRX50_12930, QRX50_15880, QRX50_23855, QRX50_40145, QRX50_41725, QRX50_42325, QRX50_42610, QRX50_48670; long-chain-acyl-CoA dehydrogenase: QRX50_26420, QRX50_27215, QRX50_29605, QRX50_44700.
6. trans-Tetradec-2-enoyl-CoA <=> (S)-3-Hydroxytetradecanoyl-CoA. (S)-3-Hydroxytetradecanoyl-CoA <=> trans-Tetradec-2-enoyl-CoA + H2O (R04740, EC 4.2.1.17). Catalysed by enoyl-CoA hydratase: QRX50_17330, QRX50_38835, QRX50_38915, QRX50_39155, QRX50_39825, QRX50_48405; 3-hydroxyacyl-CoA dehydrogenase / enoyl-CoA hydratase / 3-hydroxybutyryl-CoA epimerase: QRX50_15905.
7. (S)-3-Hydroxytetradecanoyl-CoA <=> 3-Oxotetradecanoyl-CoA. (S)-3-Hydroxytetradecanoyl-CoA + NAD+ <=> 3-Oxotetradecanoyl-CoA + NADH (R04739, EC 1.1.1.35). Catalysed by 3-hydroxyacyl-CoA dehydrogenase / enoyl-CoA hydratase / 3-hydroxybutyryl-CoA epimerase: QRX50_15905.
8. 3-Oxotetradecanoyl-CoA <=> Lauroyl-CoA + Acetyl-CoA. Lauroyl-CoA + Acetyl-CoA <=> CoA + 3-Oxotetradecanoyl-CoA (R03858, EC 2.3.1.16). Catalysed by acetyl-CoA acyltransferase: QRX50_29610, QRX50_33330, QRX50_39230, QRX50_43805.
9. Lauroyl-CoA => 2-trans-Dodecenoyl-CoA. Lauroyl-CoA + FAD <=> 2-trans-Dodecenoyl-CoA + FADH2 (R03857, EC 1.3.3.6, 1.3.8.7, 1.3.8.8). Catalysed by acyl-CoA oxidase: QRX50_15010; acyl-CoA dehydrogenase: QRX50_09470, QRX50_12930, QRX50_15880, QRX50_23855, QRX50_40145, QRX50_41725, QRX50_42325, QRX50_42610, QRX50_48670; long-chain-acyl-CoA dehydrogenase: QRX50_26420, QRX50_27215, QRX50_29605, QRX50_44700.
10. 2-trans-Dodecenoyl-CoA <=> (S)-3-Hydroxydodecanoyl-CoA. (S)-3-Hydroxydodecanoyl-CoA <=> 2-trans-Dodecenoyl-CoA + H2O (R04170, EC 4.2.1.17). Catalysed by enoyl-CoA hydratase: QRX50_17330, QRX50_38835, QRX50_38915, QRX50_39155, QRX50_39825, QRX50_48405; 3-hydroxyacyl-CoA dehydrogenase / enoyl-CoA hydratase / 3-hydroxybutyryl-CoA epimerase: QRX50_15905.
11. (S)-3-Hydroxydodecanoyl-CoA <=> 3-Oxododecanoyl-CoA. (S)-3-Hydroxydodecanoyl-CoA + NAD+ <=> 3-Oxododecanoyl-CoA + NADH + H+ (R04741, EC 1.1.1.35). Catalysed by 3-hydroxyacyl-CoA dehydrogenase / enoyl-CoA hydratase / 3-hydroxybutyryl-CoA epimerase: QRX50_15905.
12. 3-Oxododecanoyl-CoA <=> Decanoyl-CoA + Acetyl-CoA. Decanoyl-CoA + Acetyl-CoA <=> CoA + 3-Oxododecanoyl-CoA (R04742, EC 2.3.1.16). Catalysed by acetyl-CoA acyltransferase: QRX50_29610, QRX50_33330, QRX50_39230, QRX50_43805.
13. Decanoyl-CoA => trans-Dec-2-enoyl-CoA. Decanoyl-CoA + FAD <=> trans-Dec-2-enoyl-CoA + FADH2 (R04754, EC 1.3.3.6, 1.3.8.7, 1.3.8.8). Catalysed by acyl-CoA oxidase: QRX50_15010; acyl-CoA dehydrogenase: QRX50_09470, QRX50_12930, QRX50_15880, QRX50_23855, QRX50_40145, QRX50_41725, QRX50_42325, QRX50_42610, QRX50_48670; long-chain-acyl-CoA dehydrogenase: QRX50_26420, QRX50_27215, QRX50_29605, QRX50_44700.
14. trans-Dec-2-enoyl-CoA <=> (S)-Hydroxydecanoyl-CoA. (S)-Hydroxydecanoyl-CoA <=> trans-Dec-2-enoyl-CoA + H2O (R04744, EC 4.2.1.17). Catalysed by enoyl-CoA hydratase: QRX50_17330, QRX50_38835, QRX50_38915, QRX50_39155, QRX50_39825, QRX50_48405; 3-hydroxyacyl-CoA dehydrogenase / enoyl-CoA hydratase / 3-hydroxybutyryl-CoA epimerase: QRX50_15905.
15. (S)-Hydroxydecanoyl-CoA <=> 3-Oxodecanoyl-CoA. Reaction R04743. No gene is listed for this step.
16. 3-Oxodecanoyl-CoA <=> Octanoyl-CoA + Acetyl-CoA. Octanoyl-CoA + Acetyl-CoA <=> CoA + 3-Oxodecanoyl-CoA (R03778, EC 2.3.1.16). Catalysed by acetyl-CoA acyltransferase: QRX50_29610, QRX50_33330, QRX50_39230, QRX50_43805.
17. Octanoyl-CoA => trans-Oct-2-enoyl-CoA. Octanoyl-CoA + FAD <=> trans-Oct-2-enoyl-CoA + FADH2 (R03777, EC 1.3.3.6, 1.3.8.7, 1.3.8.8). Catalysed by acyl-CoA oxidase: QRX50_15010; acyl-CoA dehydrogenase: QRX50_09470, QRX50_12930, QRX50_15880, QRX50_23855, QRX50_40145, QRX50_41725, QRX50_42325, QRX50_42610, QRX50_48670; long-chain-acyl-CoA dehydrogenase: QRX50_26420, QRX50_27215, QRX50_29605, QRX50_44700.
18. trans-Oct-2-enoyl-CoA <=> (S)-3-Hydroxyoctanoyl-CoA. (S)-3-Hydroxyoctanoyl-CoA <=> trans-Oct-2-enoyl-CoA + H2O (R04746, EC 4.2.1.17). Catalysed by enoyl-CoA hydratase: QRX50_17330, QRX50_38835, QRX50_38915, QRX50_39155, QRX50_39825, QRX50_48405; 3-hydroxyacyl-CoA dehydrogenase / enoyl-CoA hydratase / 3-hydroxybutyryl-CoA epimerase: QRX50_15905.
19. (S)-3-Hydroxyoctanoyl-CoA <=> 3-Oxooctanoyl-CoA. (S)-3-Hydroxyoctanoyl-CoA + NAD+ <=> 3-Oxooctanoyl-CoA + NADH + H+ (R04745, EC 1.1.1.35). Catalysed by 3-hydroxyacyl-CoA dehydrogenase / enoyl-CoA hydratase / 3-hydroxybutyryl-CoA epimerase: QRX50_15905.
20. 3-Oxooctanoyl-CoA <=> Hexanoyl-CoA + Acetyl-CoA. Hexanoyl-CoA + Acetyl-CoA <=> CoA + 3-Oxooctanoyl-CoA (R04747, EC 2.3.1.16). Catalysed by acetyl-CoA acyltransferase: QRX50_29610, QRX50_33330, QRX50_39230, QRX50_43805.
21. Hexanoyl-CoA => trans-Hex-2-enoyl-CoA. Hexanoyl-CoA + FAD <=> trans-Hex-2-enoyl-CoA + FADH2 (R04751, EC 1.3.3.6, 1.3.8.1, 1.3.8.7, 1.3.8.8). Catalysed by acyl-CoA oxidase: QRX50_15010; butyryl-CoA dehydrogenase: QRX50_39835; acyl-CoA dehydrogenase: QRX50_09470, QRX50_12930, QRX50_15880, QRX50_23855, QRX50_40145, QRX50_41725, QRX50_42325, QRX50_42610, QRX50_48670; long-chain-acyl-CoA dehydrogenase: QRX50_26420, QRX50_27215, QRX50_29605, QRX50_44700.
22. trans-Hex-2-enoyl-CoA <=> (S)-Hydroxyhexanoyl-CoA. (S)-Hydroxyhexanoyl-CoA <=> trans-Hex-2-enoyl-CoA + H2O (R04749, EC 4.2.1.17). Catalysed by enoyl-CoA hydratase: QRX50_17330, QRX50_38835, QRX50_38915, QRX50_39155, QRX50_39825, QRX50_48405; 3-hydroxyacyl-CoA dehydrogenase / enoyl-CoA hydratase / 3-hydroxybutyryl-CoA epimerase: QRX50_15905.
23. (S)-Hydroxyhexanoyl-CoA <=> 3-Oxohexanoyl-CoA. (S)-Hydroxyhexanoyl-CoA + NAD+ <=> 3-Oxohexanoyl-CoA + NADH + H+ (R04748, EC 1.1.1.35). Catalysed by 3-hydroxyacyl-CoA dehydrogenase / enoyl-CoA hydratase / 3-hydroxybutyryl-CoA epimerase: QRX50_15905.
24. 3-Oxohexanoyl-CoA <=> Butanoyl-CoA + Acetyl-CoA. Acetyl-CoA + Butanoyl-CoA <=> CoA + 3-Oxohexanoyl-CoA (R01177, EC 2.3.1.16, 2.3.1.9). Catalysed by acetyl-CoA C-acetyltransferase: QRX50_08725, QRX50_14890, QRX50_15900, QRX50_38870, QRX50_48540; acetyl-CoA acyltransferase: QRX50_29610, QRX50_33330, QRX50_39230, QRX50_43805.
25. Butanoyl-CoA <=> Crotonoyl-CoA. Butanoyl-CoA + FAD <=> FADH2 + Crotonoyl-CoA (R01175, EC 1.3.3.6, 1.3.8.1, 1.3.8.7). Catalysed by acyl-CoA oxidase: QRX50_15010; butyryl-CoA dehydrogenase: QRX50_39835; acyl-CoA dehydrogenase: QRX50_09470, QRX50_12930, QRX50_15880, QRX50_23855, QRX50_40145, QRX50_41725, QRX50_42325, QRX50_42610, QRX50_48670.
26. Crotonoyl-CoA <=> (S)-3-Hydroxybutanoyl-CoA. (S)-3-Hydroxybutanoyl-CoA <=> Crotonoyl-CoA + H2O (R03026, EC 4.2.1.17). Catalysed by enoyl-CoA hydratase: QRX50_17330, QRX50_38835, QRX50_38915, QRX50_39155, QRX50_39825, QRX50_48405; 3-hydroxyacyl-CoA dehydrogenase / enoyl-CoA hydratase / 3-hydroxybutyryl-CoA epimerase: QRX50_15905.
27. (S)-3-Hydroxybutanoyl-CoA <=> Acetoacetyl-CoA. (S)-3-Hydroxybutanoyl-CoA + NAD+ <=> Acetoacetyl-CoA + NADH + H+ (R01975, EC 1.1.1.35). Catalysed by 3-hydroxyacyl-CoA dehydrogenase / enoyl-CoA hydratase / 3-hydroxybutyryl-CoA epimerase: QRX50_15905.
28. Acetoacetyl-CoA <=> Acetyl-CoA. 2 Acetyl-CoA <=> CoA + Acetoacetyl-CoA (R00238, EC 2.3.1.16, 2.3.1.9). Catalysed by acetyl-CoA C-acetyltransferase: QRX50_08725, QRX50_14890, QRX50_15900, QRX50_38870, QRX50_48540; acetyl-CoA acyltransferase: QRX50_29610, QRX50_33330, QRX50_39230, QRX50_43805.

## Fatty acid biosynthesis, initiation (module M00082, partly present)
1. Acetyl-CoA => Malonyl-CoA. ATP + Acetyl-CoA + HCO3- <=> ADP + Orthophosphate + Malonyl-CoA (R00742, EC 6.4.1.2). Catalysed by acetyl-CoA/propionyl-CoA/long-chain acyl-CoA carboxylase, biotin carboxylase, biotin carboxyl carrier protein: QRX50_02850, QRX50_26375, QRX50_30385.
2. Malonyl-CoA => Malonyl-[acyl-carrier protein]. Malonyl-CoA + Acyl-carrier protein <=> CoA + Malonyl-[acyl-carrier protein] (R01626, EC 2.3.1.39). Catalysed by [acyl-carrier-protein] S-malonyltransferase: QRX50_46390.
3. From the substrate of step 1: Acetyl-CoA => Acetyl-[acyl-carrier protein]. Reaction R01624. No gene is listed for this step.
4. Acetyl-[acyl-carrier protein] + Malonyl-[acyl-carrier protein] => Acetoacetyl-[acp]. Reaction R04355 (QRX50_19340, QRX50_26500, QRX50_46405), as in step 1 of module M00083.
* Alternative to steps 3-4: Acetyl-CoA + Malonyl-[acyl-carrier protein] => Acetoacetyl-[acp]. Acetyl-CoA + Malonyl-[acyl-carrier protein] <=> Acetoacetyl-[acp] + CoA + CO2 (R10707, EC 2.3.1.180). Catalysed by 3-oxoacyl-[acyl-carrier-protein] synthase III: QRX50_06580, QRX50_46395.

## Further reactions
* (6Z,9Z,12Z,15Z,18Z,21Z)-Tetracosahexaenoyl-CoA => (2E,6Z,9Z,12Z,15Z,18Z,21Z)-Tetracosaheptaenoyl-CoA. (6Z,9Z,12Z,15Z,18Z,21Z)-Tetracosahexaenoyl-CoA + Oxygen <=> (2E,6Z,9Z,12Z,15Z,18Z,21Z)-Tetracosaheptaenoyl-CoA + Hydrogen peroxide (R07934, EC 1.3.3.6). Catalysed by acyl-CoA oxidase: QRX50_15010.
* (6Z,9Z,12Z,15Z,18Z)-Tetracosapentaenoyl-CoA => (2E,6Z,9Z,12Z,15Z,18Z)-Tetracosahexaenoyl-CoA. (6Z,9Z,12Z,15Z,18Z)-Tetracosapentaenoyl-CoA + Oxygen <=> (2E,6Z,9Z,12Z,15Z,18Z)-Tetracosahexaenoyl-CoA + Hydrogen peroxide (R07950, EC 1.3.3.6). Catalysed by acyl-CoA oxidase: QRX50_15010.
* Hexadecanoic acid => Palmitoyl-CoA. ATP + Hexadecanoic acid + CoA <=> AMP + Palmitoyl-CoA + Diphosphate (R01280, EC 6.2.1.3). Catalysed by long-chain-fatty-acid---CoA ligase: QRX50_02600, QRX50_05070, QRX50_09785, QRX50_24610, QRX50_25990, QRX50_32735, QRX50_40460, QRX50_42370, QRX50_44880.
* Hexadecanoyl-[acp] => 3-Oxostearoyl-[acp]. Hexadecanoyl-[acp] + Malonyl-[acyl-carrier protein] <=> 3-Oxostearoyl-[acp] + Acyl-carrier protein + CO2 (R07762, EC 2.3.1.179). Catalysed by 3-oxoacyl-[acyl-carrier-protein] synthase II: QRX50_19340, QRX50_26500, QRX50_46405.
* 3-Oxostearoyl-[acp] => (3R)-3-Hydroxyoctadecanoyl-[acyl-carrier protein]. 3-Oxostearoyl-[acp] + NADPH + H+ <=> (3R)-3-Hydroxyoctadecanoyl-[acyl-carrier protein] + NADP+ (R07763, EC 1.1.1.100). Catalysed by 3-oxoacyl-[acyl-carrier protein] reductase: QRX50_00495, QRX50_03770, QRX50_05885, QRX50_06985, QRX50_08730, QRX50_09500, QRX50_09810, QRX50_16330, QRX50_17065, QRX50_17355, QRX50_17545, QRX50_21700, QRX50_22230, QRX50_24390, QRX50_25020, QRX50_30390, QRX50_32245, QRX50_37025, QRX50_39055, QRX50_39125, QRX50_39225, QRX50_39685, QRX50_40115, fabG, QRX50_42415.
* (3R)-3-Hydroxyoctadecanoyl-[acyl-carrier protein] => (2E)-Octadecenoyl-[acp]. (3R)-3-Hydroxyoctadecanoyl-[acyl-carrier protein] <=> (2E)-Octadecenoyl-[acp] + H2O (R07764, EC 2.3.1.-, 4.2.1.-). Catalysed by 3-hydroxyacyl-[acyl-carrier-protein] dehydratase: QRX50_31605.
* (2E)-Octadecenoyl-[acp] => Octadecanoyl-[acyl-carrier protein]. (2E)-Octadecenoyl-[acp] + NADH + H+ <=> Octadecanoyl-[acyl-carrier protein] + NAD+ (R07765, EC 1.3.1.9). Catalysed by enoyl-[acyl-carrier protein] reductase II: QRX50_24615.
* Links Stearoyl-CoA and Oleoyl-CoA. Stearoyl-CoA + 2 Ferrocytochrome b5 + Oxygen + 2 H+ <=> Oleoyl-CoA + 2 Ferricytochrome b5 + 2 H2O (R02222, EC 1.14.19.1). Catalysed by stearoyl-CoA desaturase (Delta-9 desaturase): QRX50_14000, QRX50_19430, QRX50_21615, QRX50_35570, QRX50_42865.
* Links Stearoyl-CoA and Oleoyl-CoA. Stearoyl-CoA + NADPH + H+ + Oxygen <=> Oleoyl-CoA + NADP+ + 2 H2O (R12048, EC 1.14.19.-). Catalysed by NADPH-dependent stearoyl-CoA 9-desaturase: QRX50_46450.

## Modules complete in this genome
* beta-Oxidation, acyl-CoA synthesis (M00086)
* Fatty acid biosynthesis, elongation (M00083)
* beta-Oxidation (M00087)
